Pyrimidine catabolism in Streptococcus pneumoniae GA47388
Subsystem of AGORA2 Streptococcus pneumoniae GA47388, a genome-scale metabolic model of Streptococcus pneumoniae GA47388, version 2.01. It holds 7 reactions and 7 genes.

- dCMP + H2O + H+ <=> dUMP + Ammonium in the cytosol. DCMP Deaminase (EC 3.5.4.12), encoded by SPAR96_RS07210.
- Deoxycytidine + H2O + H+ => Deoxyuridine + Ammonium in the cytosol. Deoxycytidine Deaminase (EC 3.5.4.5), encoded by SPAR96_RS07680.
- (S)-dihydroorotate + NAD+ => H+ + NADH + Orotate in the cytosol. NAD dependent dihydoorotic acid dehydrogenase, encoded by 760837.3.1027_10.peg or 760837.3.1028_11.peg.
- dUTP + H2O => dUMP + H+ + Diphosphate in the cytosol. DUTP Diphosphatase (EC 3.6.1.-, 3.6.1.23, 3.6.1.9), encoded by SPAR96_RS03440.
- Cytidine + H2O + H+ => Ammonium + Uridine in the cytosol. Cytidine Deaminase (EC 3.5.4.5), encoded by SPAR96_RS07680.
- phosphate + Uridine <=> alpha-D-Ribose 1-phosphate + uracil in the cytosol. Pyrimidine-Nucleoside Phosphorylase (Uracil) (EC 2.4.2.2, 2.4.2.3), encoded by SPAR96_RS07670 or SPAR96_RS03705.
- cytosine + alpha-D-Ribose 1-phosphate <=> Cytidine + phosphate in the cytosol. pyrimidine nucleoside phosphorylase cytosine (EC 2.4.2.2), encoded by SPAR96_RS07670.

Genes: SPAR96_RS07680, SPAR96_RS07210, 760837.3.1027_10.peg, 760837.3.1028_11.peg, SPAR96_RS03440, SPAR96_RS07670, SPAR96_RS03705